One subsystem of Path2Models BMID000000141253, a genome-scale metabolic model of Sodalis glossinidius (strain morsitans): 21 reactions and 23 genes.
The model assigns no subsystems; reactions are grouped by the KEGG pathway of their KEGG reaction, so a group may be only a fragment of its pathway. Arrows are two-way because the pipeline did not curate directions.

- D-fructofuranose 1,6-bisphosphate(4-) <=> D-glyceraldehyde 3-phosphate + glycerone phosphate in the intracellular. D-fructose-1,6-bisphosphate D-glyceraldehyde-3-phosphate-lyase (glycerone-phosphate-forming) (EC 4.1.2.13), encoded by SG2014.
- H(+) + D-fructofuranose 1,6-bisphosphate(4-) + ADP <=> ATP + beta-D-fructofuranose 6-phosphate(2-) in the intracellular. ATP:D-fructose-6-phosphate 1-phosphotransferase (EC 2.7.1.11), encoded by SG2178 or SG0356.
- H2O + D-fructofuranose 1,6-bisphosphate(4-) <=> beta-D-fructofuranose 6-phosphate(2-) + phosphate in the intracellular. D-Fructose-1,6-bisphosphate 1-phosphohydrolase (EC 3.1.3.11), encoded by SG0356 or SG2178.
- 2-oxoglutarate + O-phospho-L-serine <=> 3-phospho-hydroxypyruvate + L-glutamate in the intracellular. 3-Phosphoserine:2-oxoglutarate aminotransferase (EC 2.6.1.52), encoded by SG0990.
- H(+) + NADH(2-) + 3-phospho-hydroxypyruvate <=> 3-phospho-D-glycerate + NAD(+) in the intracellular. 3-Phospho-D-glycerate:NAD+ 2-oxidoreductase (EC 1.1.1.95), encoded by SG2009.
- 3-phospho-D-glycerate <=> 2-phospho-D-glycerate in the intracellular. 2-Phospho-D-glycerate 2,3-phosphomutase (EC 5.4.2.1, 5.4.2.4), encoded by SG0894.
- H2O + phosphoenolpyruvate <=> 2-phospho-D-glycerate in the intracellular. 2-phospho-D-glycerate hydro-lyase (phosphoenolpyruvate-forming) (EC 4.2.1.11), encoded by SG0513.
- H(+) + NADH(2-) + formaldehyde <=> methanol + NAD(+) in the intracellular. methanol:NAD+ oxidoreductase (EC 1.1.1.244), encoded by SG2101.
- hydrogen peroxide + formaldehyde <=> methanol + dioxygen in the intracellular. Methanol:oxygen oxidereductase (EC 1.1.3.13), encoded by SG2101.
- 2 H(+) + 2 ferrocytochrome c + formaldehyde <=> methanol + 2 ferricytochrome c in the intracellular. methanol:ferricytochrome-c oxidoreductase (EC 1.1.2.7), encoded by SG2101.
- H2O + O-phospho-L-serine <=> L-serine + phosphate in the intracellular. O-phospho-L-serine phosphohydrolase (EC 3.1.3.2, 3.1.3.26, 3.1.3.3, 3.1.3.8), encoded by SG0398.
- (6R)-5,10-methylenetetrahydrofolate + H2O + glycine <=> L-serine + (6S)-5,6,7,8-tetrahydrofolate in the intracellular. 5,10-Methylenetetrahydrofolate:glycine hydroxymethyltransferase (EC 2.1.2.1), encoded by SG1775 or SG2002.
- H2O + glycine + 5,10-methylenetetrahydromethanopterin(3-) <=> L-serine + 5,6,7,8-tetrahydromethanopterin(3-) in the intracellular. 5,10-methylenetetrahydromethanopterin:glycine hydroxymethyltransferase (EC 2.1.2.-, 2.1.2.1), encoded by SG1775.
- L-serine + glyoxylate <=> glycine + 3-hydroxypyruvate in the intracellular. L-Serine:glyoxylate aminotransferase (EC 2.6.1.45), encoded by SG1775.
- CoA + acetyl phosphate(2-) <=> acetyl-CoA(4-) + phosphate in the intracellular. acetyl-CoA:phosphate acetyltransferase (EC 2.3.1.8), encoded by SG1607.
- diphosphate(3-) + AMP + acetyl-CoA(4-) <=> CoA + acetate + ATP in the intracellular. Acetate:CoA ligase (AMP-forming) (EC 6.2.1.1), encoded by SG2122.
- acetyl phosphate(2-) + ADP <=> acetate + ATP in the intracellular. ATP:acetate phosphotransferase (EC 2.7.2.1, 2.7.2.15), encoded by SG1606.
- H(+) + CO(2) + reduced ferredoxin + acetyl-CoA(4-) <=> CoA + oxidized ferredoxin + pyruvate in the intracellular. pyruvate:ferredoxin 2-oxidoreductase (CoA-acetylating) (EC 1.2.7.-, 1.2.7.1), encoded by SG0467 or SG0468 or SG0469 or SG0988.
- H2O + pyruvate + ATP <=> 2 H(+) + AMP + phosphoenolpyruvate + phosphate in the intracellular. ATP:pyruvate,water phosphotransferase (EC 2.7.9.2), encoded by SG1429 or SG1268 or SG1438.
- H(+) + oxaloacetate + phosphate <=> CO(2) + H2O + phosphoenolpyruvate in the intracellular. phosphate:oxaloacetate carboxy-lyase (adding phosphate;phosphoenolpyruvate-forming) (EC 4.1.1.31), encoded by SG2317.
- H2O + S-formylglutathionate(1-) <=> H(+) + formate + glutathione in the intracellular. S-Formylglutathione hydrolase (EC 3.1.2.12), encoded by SG0956.

Subsystem: Methane metabolism